De Novo Triacylglycerol Biosynthesis TG(i-20:0/i-17:0/10:0) (SMP0040504, PW041408)

Organism: Homo sapiens
Category: Metabolic

Reactions:
1. NADH + Dihydroxyacetone phosphate + Hydrogen Ion => NAD + Glycerol 3-phosphate; enzyme: Glycerol-3-phosphate dehydrogenase [NAD(+)], cytoplasmic (GPD1)
2. Isoeicosanoyl-CoA + Glycerol 3-phosphate => Coenzyme A + LPA(i-20:0/0:0); enzyme: Glycerol-3-phosphate acyltransferase 1, mitochondrial (GPAM)
3. LPA(i-20:0/0:0) + Isoheptadecanoyl-CoA => Coenzyme A + PA(i-20:0/i-17:0); enzyme: 1-acyl-sn-glycerol-3-phosphate acyltransferase alpha (AGPAT1)
4. Water + PA(i-20:0/i-17:0) => DG(i-20:0/i-17:0/0:0) + Phosphate; enzyme: Phosphatidate phosphatase LPIN1 (LPIN1)
5. DG(i-20:0/i-17:0/0:0) + Decanoyl-CoA => Coenzyme A + TG(i-20:0/i-17:0/10:0); enzyme: Diacylglycerol O-acyltransferase 1 (DGAT1)

Linked pathways:
Glycolysis via Dihydroxyacetone phosphate

Proteins:
Glycerol-3-phosphate acyltransferase 1, mitochondrial (GPAM, Q9HCL2); Glycerol-3-phosphate dehydrogenase [NAD(+)], cytoplasmic (GPD1, P21695); 1-acyl-sn-glycerol-3-phosphate acyltransferase alpha (AGPAT1, Q99943); Diacylglycerol O-acyltransferase 1 (DGAT1, O75907); Phosphatidate phosphatase LPIN1 (LPIN1, Q14693)

Metabolites:
Coenzyme A; DG(i-20:0/i-17:0/0:0); Decanoyl-CoA; Dihydroxyacetone phosphate; Glycerol 3-phosphate; Hydrogen Ion; Isoeicosanoyl-CoA; Isoheptadecanoyl-CoA; LPA(i-20:0/0:0); NAD; NADH; PA(i-20:0/i-17:0); Phosphate; TG(i-20:0/i-17:0/10:0); Water

Description:
A triglyceride (TG, triacylglycerol, TAG, or triacylglyceride) is an ester derived from glycerol and three fatty acids. Triglycerides are the main constituents of body fat in humans and other animals, as well as vegetable fat. They are also present in the blood to enable the bidirectional transference of adipose fat and blood glucose from the liver, and are a major component of human skin oils. (Wikipedia) De novo biosynthesis of triglycerides is also known as the phosphatidic acid pathway, and it is mainly associated with the liver and adipose tissue. All membrane-localized enzymes are coloured dark green in the image. First, dihydroxyacetone phosphate (or glycerone phosphate) from glycolysis is used by the cytosolic enzyme glycerol-3-phosphate dehydrogenase [NAD(+)] to synthesize sn-glycerol 3-phosphate. Second, the mitochondrial outer membrane enzyme glycerol-3-phosphate acyltransferase esterifies an acyl-group to the sn-1 position of sn-glycerol 3-phosphate to form 1-acyl-sn-glycerol 3-phosphate (lysophosphatidic acid or LPA). The next three steps are localized to the endoplasmic reticulum membrane. The enzyme 1-acyl-sn-glycerol-3-phosphate acyltransferase converts LPA into phosphatidic acid (1,2-diacyl-sn-glycerol 3-phosphate) by esterifying an acyl-group to the sn-2 position of the glycerol backbone. Next, magnesium-dependent phosphatidate phosphatase catalyzes the conversion of phosphatidic acid into diacylglycerol. Last, the enzyme diacylglycerol O-acyltransferase synthesizes triacylglycerol from diacylglycerol and a fatty acyl-CoA.

References:
PMID 18238778, PMID 21873652, PMID 16214399, PMID 8944226, PMID 24549054, PMID 7772607, PMID 14702039, PMID 17974005